Fatty acid oxidation in Escherichia coli ThroopD
Subsystem of AGORA2 Escherichia coli ThroopD, a genome-scale metabolic model of Escherichia coli ThroopD, version 2.01. It holds 10 reactions and 8 genes.

1. acetyl-CoA C-acyltransferase (butanoyl-CoA) (r), EC 2.3.1.16
   Acetyl-CoA + Butanoyl-CoA <-> 3-Oxohexanoyl-CoA + CoA  (cytosol)
   Genes: (ECTHROOPD_RS13525 or ECTHROOPD_RS14115 or ECTHROOPD_RS23565) or (ECTHROOPD_RS23565 or ECTHROOPD_RS17985 or ECTHROOPD_RS13525 or ECTHROOPD_RS14115)
   MetaNetX MNXR343

2. acetyl-CoA C-acyltransferase (hexanoyl-CoA) (r), EC 2.3.1.16
   Acetyl-CoA + Hexanoyl-CoA (n-C6:0CoA) <-> 3-Oxooctanoyl-CoA + CoA  (cytosol)
   Genes: ECTHROOPD_RS14115 or ECTHROOPD_RS13525 or ECTHROOPD_RS23565
   MetaNetX MNXR344

3. acetyl-CoA C-acyltransferase (octanoyl-CoA) (r), EC 2.3.1.16
   Acetyl-CoA + Octanoyl-CoA (n-C8:0CoA) <-> 3-Oxodecanoyl-CoA + CoA  (cytosol)
   Genes: ECTHROOPD_RS13525 or ECTHROOPD_RS14115 or ECTHROOPD_RS23565
   MetaNetX MNXR345

4. acetyl-CoA C-acyltransferase (decanoyl-CoA) (r), EC 2.3.1.16
   Acetyl-CoA + Decanoyl-CoA (n-C10:0CoA) <-> 3-Oxododecanoyl-CoA + CoA  (cytosol)
   Genes: ECTHROOPD_RS14115 or ECTHROOPD_RS13525 or ECTHROOPD_RS23565
   MetaNetX MNXR346

5. acetyl-CoA C-acyltransferase (dodecanoyl-CoA) (r), EC 2.3.1.16
   Acetyl-CoA + Dodecanoyl-CoA (n-C12:0CoA) <-> 3-Oxotetradecanoyl-CoA + CoA  (cytosol)
   Genes: ECTHROOPD_RS23565 or ECTHROOPD_RS13525 or ECTHROOPD_RS14115
   MetaNetX MNXR347

6. acetyl-CoA C-acyltransferase (tetradecanoyl-CoA) (r), EC 2.3.1.16
   Acetyl-CoA + Tetradecanoyl-CoA (n-C14:0CoA) <-> 3-oxopalmitoyl-CoA(4-) + CoA  (cytosol)
   Genes: ECTHROOPD_RS14115 or ECTHROOPD_RS13525 or ECTHROOPD_RS23565
   MetaNetX MNXR348

7. Acetyl Coenzyme A Acp Transacylase, EC 2.3.1.38
   acyl carrier protein + Acetyl-CoA <-> Acetyl-ACP + CoA  (cytosol)
   Genes: ECTHROOPD_RS06660 and ECTHROOPD_RS06640
   MetaNetX MNXR35617

8. Butyrobetainyl-CoA conversion to crotonobetainyl-CoA
   gamma-butyrobetainyl-CoA + NAD+ <-> crotonobetainyl-CoA + H+ + NADH  (cytosol)

9. crotonobetainyl-CoA: carnitine CoA transferase, EC 2.8.3.21
   L-Carnitine + crotonobetainyl-CoA <-> L-Carnitinyl-CoA + crotonobetaine  (cytosol)
   Genes: ECTHROOPD_RS00775
   MetaNetX MNXR94174

10. Malonyl Coenzyme A-Acp Transacylase, EC 2.3.1.85
   acyl carrier protein + Malonyl-CoA <-> CoA + Malonyl-[acyl-carrier protein]  (cytosol)
   Genes: ECTHROOPD_RS06645
   MetaNetX MNXR35619